Amino acids and related molecules in an organism or community that the file does not name
Subsystem of SRR9220660.asm1 (Gibbons-Lab/2021_microbiome_course_data), a genome-scale metabolic model of an organism or community that the file does not name. It holds 17 reactions and 18 genes.
The model file names no subsystems; reactions are grouped by the subsystem or pathway that their identifiers have in BiGG, VMH, KEGG or MetaCyc, so a group may be only a fragment of its pathway.

1. Tetrahydrodipicolinate acetyltransferase, EC 2.3.1.-, 2.3.1.89
   Acetyl-CoA + H2O + 2,3,4,5-Tetrahydrodipicolinate ⇌ N Acetyl L 2 amino 6 oxopimelate + Coenzyme A  (cytosol)
   Genes: k141_391_54

2. Acetyl L L diaminopimelate aminotransferase
   N Acetyl L 2 amino 6 oxopimelate + L-Glutamate → N6 Acetyl LL 2 6 diaminopimelate + 2-Oxoglutarate  (cytosol)
   Genes: k141_242_188

3. N6 acetyl LL 2 6 diaminoheptanedioate amidohydrolase
   N6 Acetyl LL 2 6 diaminopimelate + H2O ⇌ LL-2,6-Diaminoheptanedioate + Acetate  (cytosol)
   Genes: k141_93_19

4. Histidinol phosphate transaminase, EC 2.6.1.9
   L-Glutamate + 3-(Imidazol-4-yl)-2-oxopropyl phosphate ⇌ 2-Oxoglutarate + L-Histidinol phosphate  (cytosol)
   Genes: k141_407_10

5. Ornithine transaminase, EC 2.6.1.13
   2-Oxoglutarate + L Ornithine → L-Glutamate 5-semialdehyde + L-Glutamate  (cytosol)
   Genes: k141_670_63

6. Gamma glutamyltransferase, EC 3.4.19.13
   Reduced glutathione + H2O ⇌ Cys Gly + L-Glutamate  (extracellular space)
   Genes: k141_250_107

7. 3 hydroxyisobutyrate dehydrogenase
   3-Hydroxy-2-methylpropanoate + Nicotinamide adenine dinucleotide → 2-Methyl-3-oxopropanoate + H+ + Nicotinamide adenine dinucleotide - reduced  (cytosol)
   Genes: k141_391_3 or k141_777_11

8. Imidazole glycerol 3 phosphate synthase, EC 2.4.2.-, 4.1.3.-
   L-Glutamine + 5-[(5-phospho-1-deoxyribulos-1-ylamino)methylideneamino]-1-(5-phosphoribosyl)imidazole-4-carboxamide → 5-Amino-1-(5-Phospho-D-ribosyl)imidazole-4-carboxamide + D-erythro-1-(Imidazol-4-yl)glycerol 3-phosphate + L-Glutamate + H+  (cytosol)
   Genes: k141_407_6 or (k141_407_6 and k141_407_8)

9. Imidazoleglycerol phosphate dehydratase, EC 4.2.1.19
   D-erythro-1-(Imidazol-4-yl)glycerol 3-phosphate → H2O + 3-(Imidazol-4-yl)-2-oxopropyl phosphate  (cytosol)
   Genes: k141_407_9

10. L methionine S oxide reductase  trdrd, EC 1.8.4.13, 1.8.4.14
   L Methionine S oxide + Reduced thioredoxin → H2O + L-Methionine + Oxidized thioredoxin  (cytosol)
   Genes: k141_170_16

11. L methionine R oxide  H2O2
   Hydrogen peroxide + L-Methionine → H2O + L methionine R oxide  (cytosol)
   Genes: k141_703_166

12. L methionine R oxide reductase  trdrd
   L methionine R oxide + Reduced thioredoxin → H2O + L-Methionine + Oxidized thioredoxin  (cytosol)
   Genes: k141_703_166

13. Ornithine carbamoyltransferase, EC 2.1.3.3
   Carbamoyl phosphate + L Ornithine ⇌ L-Citrulline + H+ + Phosphate  (cytosol)
   Genes: k141_170_38 or k141_170_46

14. Phosphoribosyl AMP cyclohydrolase, EC 3.5.4.19
   H2O + 1-(5-Phosphoribosyl)-AMP → 1-(5-Phosphoribosyl)-5-[(5-phosphoribosylamino)methylideneamino]imidazole-4-carboxamide  (cytosol)
   Genes: k141_407_5

15. O succinylhomoserine lyase  methanethiol, EC 4.2.99.9
   Methanethiol + O-Succinyl-L-homoserine → H+ + L-Methionine + Succinate  (cytosol)
   Genes: k141_777_108

16. Tryptophanase  L cysteine, EC 4.4.1.1, 4.4.1.28, 4.4.1.8
   L-Cysteine + H2O → Hydrogen sulfide + Ammonium + Pyruvate  (cytosol)
   Genes: k141_777_108

17. 2 keto 4 methylthiobutyrate transamination
   2-keto-4-methylthiobutyrate + L-Aspartate → L-Methionine + Oxaloacetate  (cytosol)
   Genes: k141_700_110